metaCycRxns (SysBioChalmers/RAVEN): plasmalogen biosynthesis
Organism: an organism or community that the file does not name
16 reactions.

- Long-Chain-Acyl-CoAs + 2 NADPH + 2 H+ => CoA + Long-Chain-Primary-Alcohols + 2 NADP. fatty acyl-CoA reductase (alcohol-forming) (EC 1.2.1.84), no gene assigned.
- CPD-415 + Long-Chain-Primary-Alcohols => 1-ALKYL-GLYCERONE-3-PHOSPHATE + Long-Chain-Fatty-Acids + H+. 1-acyl-glycerone-3-phosphate:long-chain-alcohol O-3-phospho-2-oxopropanyltransferase (EC 2.5.1.26), no gene assigned.
- 1-ALKYL-GLYCERONE-3-PHOSPHATE + NADPH + H+ => 1-Alkyl-sn-glycerol-3-phosphates + NADP. acyl/alkyl-DHAP reductase (EC 1.1.1.101), no gene assigned. PMID 9295290.
- 1-Alkyl-sn-glycerol-3-phosphates + ACYL-COA => 1-Alkyl-2-acyl-glycerol-3-phosphate + CoA. RXN-17729 (EC 2.3.1.51), no gene assigned.
- 1-Alkyl-2-acyl-glycerol-3-phosphate + H2O => 1-Alkyl-2-acyl-glycerol + Phosphate. RXN-17730 (EC 3.1.3.4), no gene assigned. PMID 18812320.
- 1-Alkyl-2-acyl-glycerol + CDPcholine => CMP + H+ + Plasmanylcholine. RXN-17733 (EC 2.7.8.2), no gene assigned.
- 1-Alkyl-2-acyl-glycerol + CDPethanolamine => 1-Alkyl-2-acyl-glycerol-P-Etn + CMP + H+. RXN-17731 (EC 2.7.8.1), no gene assigned.
- 1-Alkyl-2-acyl-glycerol-P-Etn + 2 FERROCYTOCHROME-B5 + O2 + 2 H+ => Alkyl-enyl-acyl-gly-P-EtOH-amines + 2 Cytochromes-B-Oxidized + 2 H2O. RXN-17732, no gene assigned.
- Alkyl-enyl-acyl-gly-P-EtOH-amines + H2O => 1-ALKENYL-2-ACYLGLYCEROL + Phosphoethanolamine + H+. RXN-17734 (EC 3.1.4.3), no gene assigned.
- 1-ALKENYL-2-ACYLGLYCEROL + CDPcholine => CMP + PLASMENYLCHOLINE + H+. 1-alkenyl-2-acylglycerol choline phosphotransferase (EC 2.7.8.22), no gene assigned.
- CTP + Phosphoethanolamine + H+ => CDPethanolamine + PPi. CTP:ethanolamine-phosphate cytidylyltransferase (EC 2.7.7.14), no gene assigned.
- H+ + L-Serine => CO2 + Aminoethanol. RXN-5641, no gene assigned.
- ATP + Aminoethanol => ADP + Phosphoethanolamine + H+. ATP:ethanolamine O-phosphotransferase (EC 2.7.1.82), no gene assigned.
- ATP + Choline => ADP + Phosphocholine + H+. ATP:choline phosphotransferase (EC 2.7.1.32), no gene assigned.
- CTP + Phosphocholine + H+ => CDPcholine + PPi. CTP:choline-phosphate cytidylyltransferase (EC 2.7.7.15), no gene assigned.
- Glycerone-phosphate + Long-Chain-Acyl-CoAs => CoA + CPD-415. acyl-CoA:glycerone-phosphate O-acyltransferase (EC 2.3.1.42), no gene assigned.